A KEGG organism pathway
Organism: Sutterella faecalis (Prokaryotes > Bacteria > Betaproteobacteria > Sutterella)
Genes are placed on KEGG's reference pathway by orthology. The organism may not use every step.

Reaction sequence 1
Step 1: D-Fructose 6-phosphate => D-Glucosamine 6-phosphate. L-Glutamine + D-Fructose 6-phosphate <=> L-Glutamate + D-Glucosamine 6-phosphate (R00768, EC 2.6.1.16). Catalysed by glutamine---fructose-6-phosphate transaminase (isomerizing): glmS (FG381_08105).
Step 2: D-Glucosamine 6-phosphate => alpha-D-Glucosamine 1-phosphate. alpha-D-Glucosamine 1-phosphate <=> D-Glucosamine 6-phosphate (R02060, EC 5.4.2.10). Catalysed by phosphoglucosamine mutase: glmM (FG381_06270).
Step 3: alpha-D-Glucosamine 1-phosphate => N-Acetyl-alpha-D-glucosamine 1-phosphate. Acetyl-CoA + alpha-D-Glucosamine 1-phosphate <=> CoA + N-Acetyl-alpha-D-glucosamine 1-phosphate (R05332, EC 2.3.1.157). Catalysed by bifunctional UDP-N-acetylglucosamine pyrophosphorylase / glucosamine-1-phosphate N-acetyltransferase: glmU (FG381_08100).
Step 4: N-Acetyl-alpha-D-glucosamine 1-phosphate => UDP-N-acetyl-alpha-D-glucosamine. UTP + N-Acetyl-alpha-D-glucosamine 1-phosphate <=> Diphosphate + UDP-N-acetyl-alpha-D-glucosamine (R00416, EC 2.7.7.23). Catalysed by bifunctional UDP-N-acetylglucosamine pyrophosphorylase / glucosamine-1-phosphate N-acetyltransferase: glmU.
Step 5: UDP-N-acetyl-alpha-D-glucosamine => UDP-N-acetyl-3-(1-carboxyvinyl)-D-glucosamine. Phosphoenolpyruvate + UDP-N-acetyl-alpha-D-glucosamine <=> UDP-N-acetyl-3-(1-carboxyvinyl)-D-glucosamine + Orthophosphate (R00660, EC 2.5.1.7). Catalysed by UDP-N-acetylglucosamine 1-carboxyvinyltransferase: murA (FG381_08615).
Step 6: UDP-N-acetyl-3-(1-carboxyvinyl)-D-glucosamine => UDP-N-acetylmuramate. UDP-N-acetylmuramate + NAD+ <=> UDP-N-acetyl-3-(1-carboxyvinyl)-D-glucosamine + NADH + H+ (R03191, EC 1.3.1.98). Catalysed by UDP-N-acetylmuramate dehydrogenase: murB (FG381_04195). Alternatively: UDP-N-acetylmuramate + NADP+ <=> UDP-N-acetyl-3-(1-carboxyvinyl)-D-glucosamine + NADPH + H+ (R03192, EC 1.3.1.98). Catalysed by UDP-N-acetylmuramate dehydrogenase: murB.

Reaction sequence 2
Step 1: Sedoheptulose 7-phosphate <=> D-glycero-beta-D-manno-Heptose 7-phosphate (R05645, EC 5.3.1.28). Catalysed by D-sedoheptulose 7-phosphate isomerase: gmhA (FG381_06300).
Step 2: D-glycero-beta-D-manno-Heptose 7-phosphate => D-glycero-beta-D-manno-Heptose 1,7-bisphosphate. ATP + D-glycero-beta-D-manno-Heptose 7-phosphate <=> ADP + D-glycero-beta-D-manno-Heptose 1,7-bisphosphate (R05646, EC 2.7.1.167). Catalysed by D-glycero-beta-D-manno-heptose-7-phosphate kinase: rfaE1 (FG381_07150).
Step 3: D-glycero-beta-D-manno-Heptose 1,7-bisphosphate => D-glycero-beta-D-manno-Heptose 1-phosphate. D-glycero-beta-D-manno-Heptose 1,7-bisphosphate + H2O <=> D-glycero-beta-D-manno-Heptose 1-phosphate + Orthophosphate (R05647, EC 3.1.3.82). Catalysed by D-glycero-D-manno-heptose 1,7-bisphosphate phosphatase: gmhB (FG381_07160).
Step 4: D-glycero-beta-D-manno-Heptose 1-phosphate => ADP-D-glycero-beta-D-manno-heptose. ATP + D-glycero-beta-D-manno-Heptose 1-phosphate <=> Diphosphate + ADP-D-glycero-beta-D-manno-heptose (R05644, EC 2.7.7.70). Catalysed by D-glycero-beta-D-manno-heptose 1-phosphate adenylyltransferase: rfaE2 (FG381_07165).
Step 5: ADP-D-glycero-beta-D-manno-heptose <=> ADP-L-glycero-beta-D-manno-heptose (R05176, EC 5.1.3.20). Catalysed by ADP-L-glycero-D-manno-heptose 6-epimerase: rfaD (FG381_07155).

Reaction sequence 3
Step 1: D-Ribulose 5-phosphate => D-Arabinose 5-phosphate. D-Arabinose 5-phosphate <=> D-Ribulose 5-phosphate (R01530, EC 5.3.1.13). Catalysed by arabinose-5-phosphate isomerase: FG381_07365.
Step 2: D-Arabinose 5-phosphate => 3-Deoxy-D-manno-octulosonate 8-phosphate. 3-Deoxy-D-manno-octulosonate 8-phosphate + Orthophosphate <=> Phosphoenolpyruvate + D-Arabinose 5-phosphate + H2O (R03254, EC 2.5.1.55). Catalysed by 2-dehydro-3-deoxyphosphooctonate aldolase (KDO 8-P synthase): FG381_10440.
Step 3: 3-Deoxy-D-manno-octulosonate 8-phosphate => 3-Deoxy-D-manno-octulosonate. 3-Deoxy-D-manno-octulosonate 8-phosphate + H2O <=> 3-Deoxy-D-manno-octulosonate + Orthophosphate (R03350, EC 3.1.3.45). Catalysed by 3-deoxy-D-manno-octulosonate 8-phosphate phosphatase (KDO 8-P phosphatase): FG381_07370.
Step 4: 3-Deoxy-D-manno-octulosonate => CMP-3-deoxy-D-manno-octulosonate. CTP + 3-Deoxy-D-manno-octulosonate <=> Diphosphate + CMP-3-deoxy-D-manno-octulosonate (R03351, EC 2.7.7.38). Catalysed by 3-deoxy-manno-octulosonate cytidylyltransferase (CMP-KDO synthetase): kdsB (FG381_10080).

Reaction sequence 4
Step 1: 1,6-Anhydro-N-acetyl-beta-muramate => N-Acetylmuramic acid 6-phosphate. ATP + 1,6-Anhydro-N-acetyl-beta-muramate + H2O <=> ADP + N-Acetylmuramic acid 6-phosphate (R12755, EC 2.7.1.170). Catalysed by anhydro-N-acetylmuramic acid kinase: FG381_08880.
Step 2: N-Acetylmuramic acid 6-phosphate => N-Acetylmuramate. N-Acetylmuramic acid 6-phosphate + H2O <=> N-Acetylmuramate + Orthophosphate (R11785, EC 3.1.3.105). Catalysed by N-acetyl-D-muramate 6-phosphate phosphatase: FG381_06425.
Step 3: N-Acetylmuramate => N-Acetylmuramic acid alpha-1-phosphate. N-Acetylmuramate + ATP <=> N-Acetylmuramic acid alpha-1-phosphate + ADP (R11024, EC 2.7.1.221). Catalysed by N-acetylmuramate 1-kinase: FG381_07050.
Step 4: N-Acetylmuramic acid alpha-1-phosphate => UDP-N-acetylmuramate. N-Acetylmuramic acid alpha-1-phosphate + UTP <=> UDP-N-acetylmuramate + Diphosphate (R11025, EC 2.7.7.99). Catalysed by N-acetyl-alpha-D-muramate 1-phosphate uridylyltransferase: FG381_07045.

Reaction sequence 5 (genes listed for only part of it)
Step 1: D-Glucose 1-phosphate => dTDP-glucose. Reaction R02328. No gene is listed for this step.
Step 2: dTDP-glucose => dTDP-4-oxo-6-deoxy-D-glucose. dTDP-glucose <=> dTDP-4-oxo-6-deoxy-D-glucose + H2O (R06513, EC 4.2.1.46). Catalysed by dTDP-glucose 4,6-dehydratase: rfbB (FG381_09615).
Step 3: dTDP-4-oxo-6-deoxy-D-glucose <=> dTDP-4-dehydro-beta-L-rhamnose (R06514, EC 5.1.3.13). Catalysed by dTDP-4-dehydrorhamnose 3,5-epimerase: rfbC (FG381_09435).
Step 4: dTDP-4-dehydro-beta-L-rhamnose => dTDP-L-rhamnose. dTDP-L-rhamnose + NADP+ <=> dTDP-4-dehydro-beta-L-rhamnose + NADPH + H+ (R02777, EC 1.1.1.133). Catalysed by dTDP-4-dehydrorhamnose reductase: FG381_07225.

Reaction sequence 6 (genes listed for only part of it)
Step 1: alpha-D-Glucose => alpha-D-Glucose 6-phosphate. Reaction R01786 or R02189. No gene is listed for this step.
Step 2: alpha-D-Glucose 6-phosphate => D-Glucose 1-phosphate. D-Glucose 1-phosphate <=> alpha-D-Glucose 6-phosphate (R00959, EC 5.4.2.2). Catalysed by phosphomannomutase / phosphoglucomutase: FG381_07145.
Step 3: D-Glucose 1-phosphate => UDP-glucose. UTP + D-Glucose 1-phosphate <=> Diphosphate + UDP-glucose (R00289, EC 2.7.7.9). Catalysed by UTP--glucose-1-phosphate uridylyltransferase: galU (FG381_07170).

Reaction sequence 7 (genes listed for only part of it)
Step 1: Sedoheptulose 7-phosphate <=> D-glycero-alpha-D-manno-Heptose 7-phosphate (R09769, EC 5.3.1.28). Catalysed by D-sedoheptulose 7-phosphate isomerase: gmhA.
Step 2: D-glycero-alpha-D-manno-Heptose 7-phosphate => D-glycero-alpha-D-manno-Heptose 1,7-bisphosphate. Reaction R09770. No gene is listed for this step.
Step 3: D-glycero-alpha-D-manno-Heptose 1,7-bisphosphate => D-glycero-alpha-D-manno-Heptose 1-phosphate. D-glycero-alpha-D-manno-Heptose 1,7-bisphosphate + H2O <=> D-glycero-alpha-D-manno-Heptose 1-phosphate + Orthophosphate (R09771, EC 3.1.3.83). Catalysed by D-glycero-D-manno-heptose 1,7-bisphosphate phosphatase: gmhB.
Step 4: D-glycero-alpha-D-manno-Heptose 1-phosphate => GDP-D-glycero-alpha-D-manno-heptose. Reaction R09772. No gene is listed for this step.

Further reactions
- D-Mannose 6-phosphate <=> D-Mannose 1-phosphate (R01818, EC 5.4.2.8). Catalysed by phosphomannomutase / phosphoglucomutase: FG381_07145.
- UDP-glucose <=> UDP-alpha-D-galactose (R00291, EC 5.1.3.2). Catalysed by UDP-glucose 4-epimerase: galE (FG381_07220).
- alpha-D-Glucose 6-phosphate <=> D-Fructose 6-phosphate (R13199, EC 5.3.1.9). Catalysed by glucose-6-phosphate isomerase: FG381_07140.
- N-Acetyl-D-glucosamine => N-Acetyl-alpha-D-glucosamine 1-phosphate. N-Acetyl-D-glucosamine + ATP <=> N-Acetyl-alpha-D-glucosamine 1-phosphate + ADP (R08968, EC 2.7.1.162, 2.7.1.-). Catalysed by N-acetylmuramate 1-kinase: FG381_07050.

The pathway described above: Biosynthesis of nucleotide sugars - Sutterella faecalis
KEGG pathway sutk01250
Class: Pathway map

Modules complete in this genome
- CMP-KDO biosynthesis, ribulose-5P => CMP-KDO (M00063)
- ADP-LDmanHep biosynthesis, sedoheptulose-7P => ADP-LDmanHep (M00064)
- UDP-GlcNAc biosynthesis, prokaryotes, Fru-6P => UDP-GlcNAc (M00909)
- UDP-MurNAc biosynthesis, Fru-6P => UDP-MurNAc (M00995)
- UDP-MurNAc biosynthesis, anhMurNAc => UDP-MurNAc (M00996)
